Transport, extracellular in Rhizobium rhizosphaerae MH17
Subsystem of EMBL GEMs Rhizobium rhizosphaerae MH17, a genome-scale metabolic model of Rhizobium rhizosphaerae MH17. It holds 31 reactions and 19 genes.
The model file names no subsystems; reactions are grouped by the subsystem or pathway that their identifiers have in BiGG, VMH, KEGG or MetaCyc, so a group may be only a fragment of its pathway.

reaction | equation | compartment | EC | gene rule | PMID
ACALDt: Acetaldehyde reversible transport | Acetaldehyde [extracellular space] <-> Acetaldehyde [cytosol] | several | - | none (spontaneous) | -
ACMANApts: N-acetyl-D-mannosamine transport via PTS | Phosphoenolpyruvate [cytosol] + N-Acetyl-D-mannosamine [extracellular space] -> N-Acetyl-D-mannosamine 6-phosphate [cytosol] + Pyruvate [cytosol] | several | - | - | -
ARGt5r: ARGtiDF | L-Arginine [extracellular space] <-> L-Arginine [cytosol] | several | - | WP_075633249.1 | -
ASPt2_2: Aspartate transport via proton symport (2 H) | L-Aspartate [extracellular space] + 2 H+ [extracellular space] -> L-Aspartate [cytosol] + 2 H+ [cytosol] | several | - | WP_075635611.1 | -
ASPt2_3: L-asparate transport via proton symport (3 H) | L-Aspartate [extracellular space] + 3 H+ [extracellular space] -> L-Aspartate [cytosol] + 3 H+ [cytosol] | several | - | WP_078057822.1 | -
BUTt2r: Butyrate transport via proton symport, reversible | Butyrate (n-C4:0) [extracellular space] + H+ [extracellular space] <-> Butyrate (n-C4:0) [cytosol] + H+ [cytosol] | several | - | - | -
BZt: Benzoate transport (diffusion) | Benzoate [extracellular space] <-> Benzoate [cytosol] | several | - | none (spontaneous) | -
CO2t: CO2 transporter via diffusion | CO2 [extracellular space] <-> CO2 [cytosol] | several | - | none (spontaneous) | -
D_LACt2: D lactate transport via proton symport | H+ [extracellular space] + D-Lactate [extracellular space] <-> H+ [cytosol] + D-Lactate [cytosol] | several | - | - | -
FUMt2_2: Fumarate transport via proton symport (2 H) | Fumarate [extracellular space] + 2 H+ [extracellular space] -> Fumarate [cytosol] + 2 H+ [cytosol] | several | - | WP_075635611.1 | -
FUMt2_3: Fumarate transport via proton symport (3 H) | Fumarate [extracellular space] + 3 H+ [extracellular space] -> Fumarate [cytosol] + 3 H+ [cytosol] | several | - | WP_078057822.1 | -
GLCt2: D-glucose transport in via proton symport | D-Glucose [extracellular space] + H+ [extracellular space] -> D-Glucose [cytosol] + H+ [cytosol] | several | - | WP_075633168.1 | -
H2Ot: H2O transport via diffusion | H2O [extracellular space] <-> H2O [cytosol] | several | - | none (spontaneous) | -
H2St | Hydrogen sulfide [extracellular space] <-> Hydrogen sulfide [cytosol] | several | - | none (spontaneous) | -
IDONt2r: L-idonate transport via proton symport, reversible | H+ [extracellular space] + L-Idonate [extracellular space] <-> H+ [cytosol] + L-Idonate [cytosol] | several | 3.6.3 | - | -
LYSt5r: LYStiDF | L-Lysine [extracellular space] <-> L-Lysine [cytosol] | several | - | WP_075633249.1 | -
MALt2_2: Malate transport via proton symport (2 H) | 2 H+ [extracellular space] + L-Malate [extracellular space] -> 2 H+ [cytosol] + L-Malate [cytosol] | several | - | WP_075635611.1 | -
MALt2_3: Malate transport via proton symport (3 H) | 3 H+ [extracellular space] + L-Malate [extracellular space] -> 3 H+ [cytosol] + L-Malate [cytosol] | several | - | WP_078057822.1 | -
MALTTTRabc: Maltotetraose transport via ABC system | ATP [cytosol] + H2O [cytosol] + Maltotetraose [extracellular space] -> ADP [cytosol] + H+ [cytosol] + Maltotetraose [cytosol] + Phosphate [cytosol] | several | 3.6.3 | WP_075633061.1 and WP_075637067.1 and WP_075637069.1 | -
NAt3_1: Sodium proton antiporter  HNA is 11 | Sodium [cytosol] + H+ [extracellular space] -> H+ [cytosol] + Sodium [extracellular space] | several | - | WP_075633088.1 or WP_075633090.1 or WP_075634645.1 or WP_078057796.1 or WP_078058299.1 | -
NH4t: Ammonia reversible transport | Ammonium [extracellular space] <-> Ammonium [cytosol] | several | - | WP_075634198.1 (can also be spontaneous) | -
NOt: NO transport (diffusion) | Nitric oxide [extracellular space] <-> Nitric oxide [cytosol] | several | - | - | -
O2t: O2 transport  diffusion | O2 [extracellular space] <-> O2 [cytosol] | several | - | none (spontaneous) | -
ORNt: Ornithine transport via diffusion | Ornithine [extracellular space] <-> Ornithine [cytosol] | several | - | WP_075633249.1 | -
PIt2r: Phosphate reversible transport via symport | H+ [extracellular space] + Phosphate [extracellular space] <-> H+ [cytosol] + Phosphate [cytosol] | several | - | WP_075635753.1 or WP_075636386.1 | -
PROt2r: L proline reversible transport via proton symport | H+ [extracellular space] + L-Proline [extracellular space] <-> H+ [cytosol] + L-Proline [cytosol] | several | - | WP_075635218.1 or WP_075635939.1 | -
PYDXNtr: Pyridoxine transport via diffusion | Pyridoxine [extracellular space] <-> Pyridoxine [cytosol] | several | - | - | -
SPMDt3: Spermidine transport out via proton antiport | Spermidine [cytosol] + H+ [extracellular space] -> H+ [cytosol] + Spermidine [extracellular space] | several | - | WP_075633167.1 | -
SUCCt2_2: Succinate transport via proton symport (2 H) | 2 H+ [extracellular space] + Succinate [extracellular space] -> 2 H+ [cytosol] + Succinate [cytosol] | several | - | WP_075635611.1 | -
SUCCt2_3: Succintate transport via proton symport (3 H) | 3 H+ [extracellular space] + Succinate [extracellular space] -> 3 H+ [cytosol] + Succinate [cytosol] | several | - | WP_078057822.1 | -
XANt: Xanthine reversible transport | Xanthine [extracellular space] <-> Xanthine [cytosol] | several | - | WP_075635759.1 | -